De Novo Triacylglycerol Biosynthesis TG(20:2(11Z,14Z)/24:1(15Z)/18:3(9Z,12Z,15Z)) (PW142921)

Organism: Mus musculus
Category: Metabolic
Propagated by homology from PW035746

Reactions among these elements:
1. Dihydroxyacetone phosphate + NADH => Glycerol 3-phosphate + NAD; catalyst: Glycerol-3-phosphate dehydrogenase [NAD(+)], cytoplasmic (Gpd1)
2. Eicosadienoyl-CoA + Glycerol 3-phosphate => Coenzyme A + LysoPA(20:2(11Z,14Z)/0:0); catalyst: Glycerol-3-phosphate acyltransferase (Gpam)
3. LysoPA(20:2(11Z,14Z)/0:0) + Nervonoyl-CoA => Coenzyme A + PA(20:2(11Z,14Z)/24:1(15Z)); catalyst: 1-Acyl-sn-glycerol-3-phosphate acyltransferase (Agpat2)
4. PA(20:2(11Z,14Z)/24:1(15Z)) + Water => DG(20:2(11Z,14Z)/24:1(15Z)/0:0) + Phosphate; catalyst: Phosphatidate phosphatase (Lpin1)
5. DG(20:2(11Z,14Z)/24:1(15Z)/0:0) + α-Linolenoyl-CoA => TG(20:2(11Z,14Z)/24:1(15Z)/18:3(9Z,12Z,15Z)) + Coenzyme A; catalyst: Diacylglycerol O-acyltransferase

Proteins:
Glycerol-3-phosphate dehydrogenase [NAD(+)], cytoplasmic (Gpd1, P13707); Glycerol-3-phosphate dehydrogenase [NAD(+)], cytoplasmic (Gpd1, Q5DTS5); Glycerol-3-phosphate acyltransferase; 1-acyl-sn-glycerol-3-phosphate acyltransferase

Genes in the diagram:
Gpam, Agpat1, Lpin1, Dgat1

Metabolites:
Coenzyme A; DG(20:2(11Z,14Z)/24:1(15Z)/0:0); Dihydroxyacetone phosphate; Eicosadienoyl-CoA; Glycerol 3-phosphate; Hydrogen Ion; LysoPA(20:2(11Z,14Z)/0:0); NAD; NADH; Nervonoyl-CoA; PA(20:2(11Z,14Z)/24:1(15Z)); Phosphate; TG(20:2(11Z,14Z)/24:1(15Z)/18:3(9Z,12Z,15Z)); Water; α-Linolenoyl-CoA

Description:
A triglyceride (TG, triacylglycerol, TAG, or triacylglyceride) is an ester derived from glycerol and three fatty acids. Triglycerides are the main constituents of body fat in humans and other animals, as well as vegetable fat. They are also present in the blood to enable the bidirectional transference of adipose fat and blood glucose from the liver, and are a major component of human skin oils. (Wikipedia) De novo biosynthesis of triglycerides is also known as the phosphatidic acid pathway, and it is mainly associated with the liver and adipose tissue. All membrane-localized enzymes are coloured dark green in the image. First, dihydroxyacetone phosphate (or glycerone phosphate) from glycolysis is used by the cytosolic enzyme glycerol-3-phosphate dehydrogenase [NAD(+)] to synthesize sn-glycerol 3-phosphate. Second, the mitochondrial outer membrane enzyme glycerol-3-phosphate acyltransferase esterifies an acyl-group to the sn-1 position of sn-glycerol 3-phosphate to form 1-acyl-sn-glycerol 3-phosphate (lysophosphatidic acid or LPA). The next three steps are localized to the endoplasmic reticulum membrane. The enzyme 1-acyl-sn-glycerol-3-phosphate acyltransferase converts LPA into phosphatidic acid (1,2-diacyl-sn-glycerol 3-phosphate) by esterifying an acyl-group to the sn-2 position of the glycerol backbone. Next, magnesium-dependent phosphatidate phosphatase catalyzes the conversion of phosphatidic acid into diacylglycerol. Last, the enzyme diacylglycerol O-acyltransferase synthesizes triacylglycerol from diacylglycerol and a fatty acyl-CoA.